Reactions with no subsystem in Saccharomyces cerevisiae S288C (part 77 of 128)
Subsystem of modelSCE_Inulinase (edkerk/pcSecYeastSpecies), a genome-scale metabolic model of Saccharomyces cerevisiae S288C. It holds 21267 reactions and 874 genes.

- YJR069C_peptide → YJR069C_folding in the cytoplasm. YJR069C folding into c, no gene assigned.
- YJR069C_folding → YJR069C_misfolding in the cytoplasm. YJR069C Misfolding, no gene assigned.
- YJR069C_misfolding → YJR069C_subunit in the cytoplasm. YJR069C Misfolding, no gene assigned.
- 256 H2O + 256 ATP + YJR069C_subunit → 256 H+ + 256 phosphate + 16 L-glutamate + 5 L-methionine + 18 L-alanine + 7 L-glutamine + 256 ADP + 11 L-aspartate + 14 L-glycine + 5 L-arginine + 14 L-asparagine + 9 L-serine + L-cysteine + 4 L-histidine + 12 L-isoleucine + 6 L-proline + 11 L-threonine + 2 L-tryptophan + 5 L-tyrosine + 16 L-leucine + 17 L-lysine + 15 L-phenylalanine + 10 L-valine in the cytoplasm. r_YJR069C_subunit_degradation, no gene assigned.
- YJR073C_peptide → YJR073C_translocate_1 in the cytoplasm. YJR073C_Post_translation_PSTA_sec_RAC_complex, no gene assigned.
- H2O + ATP + YJR073C_translocate_1 → H+ + phosphate + ADP + YJR073C_translocate_2 in the cytoplasm. YJR073C_Post_translation_PSTA_sec_Ssa1_Ydj1_Snl1_complex, no gene assigned.
- YJR073C_translocate_2 → YJR073C_translocate_3 in the cytoplasm. YJR073C_Post_translation_PSTA_sec_SEC61SEC63C_complex, no gene assigned.
- YJR078W_peptide → YJR078W_folding in the cytoplasm. YJR078W folding into c, no gene assigned.
- YJR078W_folding → YJR078W_misfolding in the cytoplasm. YJR078W Misfolding, no gene assigned.
- YJR078W_misfolding → YJR078W_subunit in the cytoplasm. YJR078W Misfolding, no gene assigned.
- 588 H2O + 588 ATP + YJR078W_subunit → 588 H+ + 588 phosphate + 28 L-glutamate + 13 L-methionine + 27 L-alanine + 12 L-glutamine + 588 ADP + 23 L-aspartate + 31 L-glycine + 26 L-arginine + 23 L-asparagine + 34 L-serine + 10 L-cysteine + 14 L-histidine + 31 L-isoleucine + 20 L-proline + 27 L-threonine + 5 L-tryptophan + 15 L-tyrosine + 50 L-leucine + 28 L-lysine + 13 L-phenylalanine + 24 L-valine in the cytoplasm. r_YJR078W_subunit_degradation, no gene assigned.
- YJR103W_peptide → YJR103W_folding in the cytoplasm. YJR103W folding into c, no gene assigned.
- YJR103W_folding → YJR103W_misfolding in the cytoplasm. YJR103W Misfolding, no gene assigned.
- YJR103W_misfolding → YJR103W_subunit in the cytoplasm. YJR103W Misfolding, no gene assigned.
- 751 H2O + 751 ATP + YJR103W_subunit → 751 H+ + 751 phosphate + 48 L-glutamate + 15 L-methionine + 24 L-alanine + 17 L-glutamine + 751 ADP + 33 L-aspartate + 50 L-glycine + 28 L-arginine + 25 L-asparagine + 38 L-serine + 8 L-cysteine + 19 L-histidine + 41 L-isoleucine + 25 L-proline + 31 L-threonine + 7 L-tryptophan + 17 L-tyrosine + 58 L-leucine + 32 L-lysine + 16 L-phenylalanine + 47 L-valine in the cytoplasm. r_YJR103W_subunit_degradation, no gene assigned.
- YJR104C_peptide → YJR104C_translocate_1 in the cytoplasm. YJR104C_Post_translation_PSTA_sec_RAC_complex, no gene assigned.
- H2O + ATP + YJR104C_translocate_1 → H+ + phosphate + ADP + YJR104C_translocate_2 in the cytoplasm. YJR104C_Post_translation_PSTA_sec_Ssa1_Ydj1_Snl1_complex, no gene assigned.
- YJR104C_translocate_2 → YJR104C_translocate_3 in the cytoplasm. YJR104C_Post_translation_PSTA_sec_SEC61SEC63C_complex, no gene assigned.
- YJR109C_peptide → YJR109C_folding in the cytoplasm. YJR109C folding into c, no gene assigned.
- YJR109C_folding → YJR109C_misfolding in the cytoplasm. YJR109C Misfolding, no gene assigned.
- YJR109C_misfolding → YJR109C_subunit in the cytoplasm. YJR109C Misfolding, no gene assigned.
- 1453 H2O + 1453 ATP + YJR109C_subunit → 1453 H+ + 1453 phosphate + 82 L-glutamate + 20 L-methionine + 91 L-alanine + 33 L-glutamine + 1453 ADP + 65 L-aspartate + 66 L-glycine + 41 L-arginine + 57 L-asparagine + 83 L-serine + 11 L-cysteine + 16 L-histidine + 84 L-isoleucine + 47 L-proline + 62 L-threonine + 8 L-tryptophan + 44 L-tyrosine + 102 L-leucine + 75 L-lysine + 45 L-phenylalanine + 87 L-valine in the cytoplasm. r_YJR109C_subunit_degradation, no gene assigned.
- YJR110W_peptide → YJR110W_folding in the cytoplasm. YJR110W folding into c, no gene assigned.
- YJR110W_folding → YJR110W_misfolding in the cytoplasm. YJR110W Misfolding, no gene assigned.
- YJR110W_misfolding → YJR110W_subunit in the cytoplasm. YJR110W Misfolding, no gene assigned.
- 894 H2O + 894 ATP + YJR110W_subunit → 894 H+ + 894 phosphate + 36 L-glutamate + 12 L-methionine + 15 L-alanine + 31 L-glutamine + 894 ADP + 49 L-aspartate + 33 L-glycine + 36 L-arginine + 52 L-asparagine + 58 L-serine + 10 L-cysteine + 22 L-histidine + 39 L-isoleucine + 24 L-proline + 35 L-threonine + 13 L-tryptophan + 23 L-tyrosine + 75 L-leucine + 49 L-lysine + 41 L-phenylalanine + 36 L-valine in the cytoplasm. r_YJR110W_subunit_degradation, no gene assigned.
- YJR130C_peptide → YJR130C_folding in the cytoplasm. YJR130C folding into c, no gene assigned.
- YJR130C_folding → YJR130C_misfolding in the cytoplasm. YJR130C Misfolding, no gene assigned.
- YJR130C_misfolding → YJR130C_subunit in the cytoplasm. YJR130C Misfolding, no gene assigned.
- 830 H2O + 830 ATP + YJR130C_subunit → 830 H+ + 830 phosphate + 50 L-glutamate + 15 L-methionine + 30 L-alanine + 15 L-glutamine + 830 ADP + 35 L-aspartate + 38 L-glycine + 28 L-arginine + 37 L-asparagine + 51 L-serine + 14 L-cysteine + 11 L-histidine + 39 L-isoleucine + 23 L-proline + 39 L-threonine + 4 L-tryptophan + 24 L-tyrosine + 62 L-leucine + 47 L-lysine + 37 L-phenylalanine + 41 L-valine in the cytoplasm. r_YJR130C_subunit_degradation, no gene assigned.
- YJR131W_peptide → YJR131W_translocate_1 in the cytoplasm. YJR131W signal peptide recognition, no gene assigned.
- YJR131W_translocate_1 → YJR131W_translocate_2 in the cytoplasm. YJR131W signal peptide recognition, no gene assigned.
- 2 H2O + 2 GTP + YJR131W_translocate_2 → H+ + 2 phosphate + 2 GDP + YJR131W_translocate_3 in the cytoplasm. Biding of YJR131W-SRPC-SRC to the translocator SEC61C SRCPC and SRC dissociation, no gene assigned.
- 2 H2O + 2 GTP + YJR131W_translocate_2 → H+ + 2 phosphate + 2 GDP + YJR131W_translocate_3 in the cytoplasm. Biding of YJR131W-SRPC-SRC to the translocator SEC61C alternative SRCPC and SRC dissociation, no gene assigned.
- YJR133W_peptide → YJR133W_folding in the cytoplasm. YJR133W folding into c, no gene assigned.
- YJR133W_folding → YJR133W_misfolding in the cytoplasm. YJR133W Misfolding, no gene assigned.
- YJR133W_misfolding → YJR133W_subunit in the cytoplasm. YJR133W Misfolding, no gene assigned.
- 271 H2O + 271 ATP + YJR133W_subunit → 271 H+ + 271 phosphate + 16 L-glutamate + 8 L-methionine + 15 L-alanine + 9 L-glutamine + 271 ADP + 14 L-aspartate + 13 L-glycine + 10 L-arginine + 10 L-asparagine + 10 L-serine + 2 L-cysteine + 7 L-histidine + 22 L-isoleucine + 7 L-proline + 10 L-threonine + 3 L-tryptophan + 6 L-tyrosine + 18 L-leucine + 15 L-lysine + 4 L-phenylalanine + 11 L-valine in the cytoplasm. r_YJR133W_subunit_degradation, no gene assigned.
- YJR137C_peptide → YJR137C_folding in the cytoplasm. YJR137C folding into c, no gene assigned.
- YJR137C_folding → YJR137C_misfolding in the cytoplasm. YJR137C Misfolding, no gene assigned.
- YJR137C_misfolding → YJR137C_subunit in the cytoplasm. YJR137C Misfolding, no gene assigned.
- 1874 H2O + 1874 ATP + YJR137C_subunit → 1874 H+ + 1874 phosphate + 97 L-glutamate + 17 L-methionine + 88 L-alanine + 56 L-glutamine + 1874 ADP + 97 L-aspartate + 89 L-glycine + 52 L-arginine + 82 L-asparagine + 118 L-serine + 7 L-cysteine + 28 L-histidine + 81 L-isoleucine + 66 L-proline + 87 L-threonine + 15 L-tryptophan + 51 L-tyrosine + 162 L-leucine + 102 L-lysine + 63 L-phenylalanine + 85 L-valine in the cytoplasm. r_YJR137C_subunit_degradation, no gene assigned.
- YJR143C_peptide → YJR143C_translocate_1 in the cytoplasm. YJR143C_Post_translation_PSTA_sec_RAC_complex, no gene assigned.
- H2O + ATP + YJR143C_translocate_1 → H+ + phosphate + ADP + YJR143C_translocate_2 in the cytoplasm. YJR143C_Post_translation_PSTA_sec_Ssa1_Ydj1_Snl1_complex, no gene assigned.
- YJR143C_translocate_2 → YJR143C_translocate_3 in the cytoplasm. YJR143C_Post_translation_PSTA_sec_SEC61SEC63C_complex, no gene assigned.
- Glucose(3)Mannose(9)GlucoseNAc(2)-PP-dolichol + YJR143C → dolichyl phosphate + YJR143C_G3M9 in the endoplasmic reticulum. YJR143C_ERNG_NG_OSTC_complex ER N-glycosylation, no gene assigned.
- H2O + YJR143C_G3M9 → D-glucose + YJR143C_G2M9 in the endoplasmic reticulum. YJR143C_ERNG_FLI_NG_Cwh41p_complex ER Glycan trimming I, no gene assigned.
- H2O + YJR143C_G2M9 → D-glucose + YJR143C_G1M9 in the endoplasmic reticulum. YJR143C_ERNG_FLII_NG_Rot2p_complex ER Glycan trimming II, no gene assigned.
- H2O + YJR143C_G1M9 → D-glucose + YJR143C_M9 in the endoplasmic reticulum. YJR143C_ERNG_FLIII_NG_Rot2p_complex ER Glycan trimming III, no gene assigned.
- H2O + YJR143C_M9 → D-mannose + YJR143C_M8 in the endoplasmic reticulum. YJR143C_ERNG_FLIV_NG_Mns1p_complex ER demanosylation I, no gene assigned.
- H2O + GTP + YJR143C_M8 → H+ + phosphate + GDP + YJR143C_M8_COP_coated in the endoplasmic reticulum. YJR143C_M8_COPII_TransM_ERGL1B_sec_Sec12p_Sar1p_Sec23p_Sec24p_Bet1p_Bos1p_complex Pre budding complex forming for soluble proteins, no gene assigned.
- 19 H2O + 19 ATP + YJR143C_M9 → 19 H+ + 19 phosphate + 19 ADP + YJR143C_M9_misf in the endoplasmic reticulum. YJR143C M9 ERAD misfold sec Kar2p complex, no gene assigned.
- YJR143C_M9_misf → YJR143C_M9_misf_G1 in the endoplasmic reticulum. YJR143C M9 ERAD2B, no gene assigned.
- H2O + YJR143C_M9_misf_G1 → D-mannose + YJR143C_M9_misf_G2 in the endoplasmic reticulum. YJR143C_M9_ER demanosylation_s_ERAD3A_sec_Mns1p_complex, no gene assigned.
- H2O + YJR143C_M9_misf_G2 → D-mannose + YJR143C_M9_misf_G3 in the endoplasmic reticulum. YJR143C_M9_ERNG_FL_NG_Htm1p_Pdi1P complex ER demanosylation, no gene assigned.
- YJR143C_M9_misf_G3 → YJR143C_M9_misf_G4 in the endoplasmic reticulum. YJR143C M9 GPImisfoldII, no gene assigned.
- YJR143C_M9_misf_G4 → YJR143C_M9_misf_G5 in the endoplasmic reticulum. YJR143C M9 sec Cue1p Ubc6p Ubc7p Hrd1p Hrd3p Der1p complex, no gene assigned.
- YJR143C_M9_misf_G4 → YJR143C_M9_misf_G5 in the endoplasmic reticulum. YJR143C M9 ERADM2 sec Cue1p Ubc6p Ubc7p Doa10p complex, no gene assigned.
- YJR143C_M9_misf → YJR143C_M9_misf2 in the endoplasmic reticulum. YJR143C M9 cycle accumulation, no gene assigned.
- 190 H2O + 190 ATP + YJR143C_M9_misf2 → 190 H+ + 190 phosphate + 190 ADP + YJR143C_M9_misfolding_acc in the endoplasmic reticulum. YJR143C M9 cycle accumulation sec acc kar2p complex, no gene assigned.
- YJR148W_peptide → YJR148W_folding in the cytoplasm. YJR148W folding into c, no gene assigned.
- YJR148W_folding → YJR148W_misfolding in the cytoplasm. YJR148W Misfolding, no gene assigned.
- YJR148W_misfolding → YJR148W_subunit in the cytoplasm. YJR148W Misfolding, no gene assigned.
- 488 H2O + 488 ATP + YJR148W_subunit → 488 H+ + 488 phosphate + 27 L-glutamate + 9 L-methionine + 27 L-alanine + 13 L-glutamine + 488 ADP + 14 L-aspartate + 33 L-glycine + 14 L-arginine + 17 L-asparagine + 18 L-serine + 6 L-cysteine + 4 L-histidine + 22 L-isoleucine + 24 L-proline + 32 L-threonine + 8 L-tryptophan + 13 L-tyrosine + 35 L-leucine + 27 L-lysine + 14 L-phenylalanine + 20 L-valine in the cytoplasm. r_YJR148W_subunit_degradation, no gene assigned.
- YJR149W_peptide → YJR149W_folding in the cytoplasm. YJR149W folding into c, no gene assigned.
- YJR149W_folding → YJR149W_misfolding in the cytoplasm. YJR149W Misfolding, no gene assigned.
- YJR149W_misfolding → YJR149W_subunit in the cytoplasm. YJR149W Misfolding, no gene assigned.
- 525 H2O + 525 ATP + YJR149W_subunit → 525 H+ + 525 phosphate + 21 L-glutamate + 15 L-methionine + 30 L-alanine + 20 L-glutamine + 525 ADP + 23 L-aspartate + 26 L-glycine + 16 L-arginine + 23 L-asparagine + 28 L-serine + 5 L-cysteine + 6 L-histidine + 31 L-isoleucine + 15 L-proline + 20 L-threonine + L-tryptophan + 11 L-tyrosine + 32 L-leucine + 31 L-lysine + 26 L-phenylalanine + 25 L-valine in the cytoplasm. r_YJR149W_subunit_degradation, no gene assigned.
- YJR152W_peptide → YJR152W_translocate_1 in the cytoplasm. YJR152W_Post_translation_PSTA_sec_RAC_complex, no gene assigned.
- H2O + ATP + YJR152W_translocate_1 → H+ + phosphate + ADP + YJR152W_translocate_2 in the cytoplasm. YJR152W_Post_translation_PSTA_sec_Ssa1_Ydj1_Snl1_complex, no gene assigned.
- YJR152W_translocate_2 → YJR152W_translocate_3 in the cytoplasm. YJR152W_Post_translation_PSTA_sec_SEC61SEC63C_complex, no gene assigned.
- YJR153W_peptide → YJR153W_translocate_1 in the cytoplasm. YJR153W signal peptide recognition, no gene assigned.
- YJR153W_translocate_1 → YJR153W_translocate_2 in the cytoplasm. YJR153W signal peptide recognition, no gene assigned.
- 2 H2O + 2 GTP + YJR153W_translocate_2 → H+ + 2 phosphate + 2 GDP + YJR153W_translocate_3 in the cytoplasm. Biding of YJR153W-SRPC-SRC to the translocator SEC61C SRCPC and SRC dissociation, no gene assigned.
- 2 H2O + 2 GTP + YJR153W_translocate_2 → H+ + 2 phosphate + 2 GDP + YJR153W_translocate_3 in the cytoplasm. Biding of YJR153W-SRPC-SRC to the translocator SEC61C alternative SRCPC and SRC dissociation, no gene assigned.
- 2 Glucose(3)Mannose(9)GlucoseNAc(2)-PP-dolichol + YJR153W → 2 dolichyl phosphate + YJR153W_G3M9 in the endoplasmic reticulum. YJR153W_ERNG_NG_OSTC_complex ER N-glycosylation, no gene assigned.
- 2 H2O + YJR153W_G3M9 → 2 D-glucose + YJR153W_G2M9 in the endoplasmic reticulum. YJR153W_ERNG_FLI_NG_Cwh41p_complex ER Glycan trimming I, no gene assigned.
- 2 H2O + YJR153W_G2M9 → 2 D-glucose + YJR153W_G1M9 in the endoplasmic reticulum. YJR153W_ERNG_FLII_NG_Rot2p_complex ER Glycan trimming II, no gene assigned.
- 2 H2O + YJR153W_G1M9 → 2 D-glucose + YJR153W_M9 in the endoplasmic reticulum. YJR153W_ERNG_FLIII_NG_Rot2p_complex ER Glycan trimming III, no gene assigned.
- 2 H2O + YJR153W_M9 → 2 D-mannose + YJR153W_M8 in the endoplasmic reticulum. YJR153W_ERNG_FLIV_NG_Mns1p_complex ER demanosylation I, no gene assigned.
- H2O + GTP + YJR153W_M8 → H+ + phosphate + GDP + YJR153W_M8_COP_coated in the endoplasmic reticulum. YJR153W_M8_s_COPII_normal_ERGL1A_sec_Sec12p_Sar1p_Sec23p_Sec24p_Erv29p_Bet1p_Bos1p_complex Pre budding complex forming for soluble proteins, no gene assigned.
- 9 H2O + 9 ATP + YJR153W_M9 → 9 H+ + 9 phosphate + 9 ADP + YJR153W_M9_misf in the endoplasmic reticulum. YJR153W M9 ERAD misfold sec Kar2p complex, no gene assigned.
- YJR153W_M9_misf → YJR153W_M9_misf_G1 in the endoplasmic reticulum. YJR153W M9 ERAD2B, no gene assigned.
- 2 H2O + YJR153W_M9_misf_G1 → 2 D-mannose + YJR153W_M9_misf_G2 in the endoplasmic reticulum. YJR153W_M9_ER demanosylation_s_ERAD3A_sec_Mns1p_complex, no gene assigned.
- 2 H2O + YJR153W_M9_misf_G2 → 2 D-mannose + YJR153W_M9_misf_G3 in the endoplasmic reticulum. YJR153W_M9_ERNG_FL_NG_Htm1p_Pdi1P complex ER demanosylation, no gene assigned.
- YJR153W_M9_misf_G3 → YJR153W_M9_misf_G4 in the endoplasmic reticulum. YJR153W M9 GPImisfoldII, no gene assigned.
- YJR153W_M9_misf_G4 → YJR153W_M9_misf_G5 in the endoplasmic reticulum. YJR153W_M9_Survaliancecplx formation of misfoled protein_Yos9p_Hrd3p_Hrd1p_Usa1p_Der1p, no gene assigned.
- YJR153W_M9_misf → YJR153W_M9_misf2 in the endoplasmic reticulum. YJR153W M9 cycle accumulation, no gene assigned.
- 90 H2O + 90 ATP + YJR153W_M9_misf2 → 90 H+ + 90 phosphate + 90 ADP + YJR153W_M9_misfolding_acc in the endoplasmic reticulum. YJR153W M9 cycle accumulation sec acc kar2p complex, no gene assigned.
- YJR155W_peptide → YJR155W_folding in the cytoplasm. YJR155W folding into c, no gene assigned.
- YJR155W_folding → YJR155W_misfolding in the cytoplasm. YJR155W Misfolding, no gene assigned.
- YJR155W_misfolding → YJR155W_subunit in the cytoplasm. YJR155W Misfolding, no gene assigned.
- 374 H2O + 374 ATP + YJR155W_subunit → 374 H+ + 374 phosphate + 18 L-glutamate + 9 L-methionine + 20 L-alanine + 9 L-glutamine + 374 ADP + 17 L-aspartate + 20 L-glycine + 13 L-arginine + 7 L-asparagine + 22 L-serine + L-cysteine + 9 L-histidine + 19 L-isoleucine + 10 L-proline + 16 L-threonine + 6 L-tryptophan + 10 L-tyrosine + 20 L-leucine + 26 L-lysine + 14 L-phenylalanine + 23 L-valine in the cytoplasm. r_YJR155W_subunit_degradation, no gene assigned.
- YJR158W_peptide → YJR158W_translocate_1 in the cytoplasm. YJR158W_Post_translation_PSTA_sec_RAC_complex, no gene assigned.
- H2O + ATP + YJR158W_translocate_1 → H+ + phosphate + ADP + YJR158W_translocate_2 in the cytoplasm. YJR158W_Post_translation_PSTA_sec_Ssa1_Ydj1_Snl1_complex, no gene assigned.
- YJR158W_translocate_2 → YJR158W_translocate_3 in the cytoplasm. YJR158W_Post_translation_PSTA_sec_SEC61SEC63C_complex, no gene assigned.
- YJR159W_peptide → YJR159W_folding in the cytoplasm. YJR159W folding into c, no gene assigned.
- YJR159W_folding → YJR159W_misfolding in the cytoplasm. YJR159W Misfolding, no gene assigned.
- YJR159W_misfolding → YJR159W_subunit in the cytoplasm. YJR159W Misfolding, no gene assigned.
- 464 H2O + 464 ATP + YJR159W_subunit → 464 H+ + 464 phosphate + 18 L-glutamate + 7 L-methionine + 32 L-alanine + 8 L-glutamine + 464 ADP + 22 L-aspartate + 39 L-glycine + 11 L-arginine + 13 L-asparagine + 18 L-serine + 6 L-cysteine + 8 L-histidine + 19 L-isoleucine + 17 L-proline + 19 L-threonine + 14 L-tyrosine + 20 L-leucine + 27 L-lysine + 17 L-phenylalanine + 43 L-valine in the cytoplasm. r_YJR159W_subunit_degradation, no gene assigned.
- YJR160C_peptide → YJR160C_translocate_1 in the cytoplasm. YJR160C_Post_translation_PSTA_sec_RAC_complex, no gene assigned.
- H2O + ATP + YJR160C_translocate_1 → H+ + phosphate + ADP + YJR160C_translocate_2 in the cytoplasm. YJR160C_Post_translation_PSTA_sec_Ssa1_Ydj1_Snl1_complex, no gene assigned.
- YJR160C_translocate_2 → YJR160C_translocate_3 in the cytoplasm. YJR160C_Post_translation_PSTA_sec_SEC61SEC63C_complex, no gene assigned.
- YKL001C_peptide → YKL001C_folding in the cytoplasm. YKL001C folding into c, no gene assigned.
- YKL001C_folding → YKL001C_misfolding in the cytoplasm. YKL001C Misfolding, no gene assigned.
- YKL001C_misfolding → YKL001C_subunit in the cytoplasm. YKL001C Misfolding, no gene assigned.
- 262 H2O + 262 ATP + YKL001C_subunit → 262 H+ + 262 phosphate + 18 L-glutamate + 2 L-methionine + 16 L-alanine + 5 L-glutamine + 262 ADP + 12 L-aspartate + 10 L-glycine + 15 L-arginine + 7 L-asparagine + 13 L-serine + 4 L-cysteine + 4 L-histidine + 18 L-isoleucine + 7 L-proline + 11 L-threonine + 2 L-tryptophan + 7 L-tyrosine + 21 L-leucine + 17 L-lysine + 7 L-phenylalanine + 7 L-valine in the cytoplasm. r_YKL001C_subunit_degradation, no gene assigned.
- YKL004W_peptide → YKL004W_translocate_1 in the cytoplasm. YKL004W_Post_translation_PSTA_sec_RAC_complex, no gene assigned.
- H2O + ATP + YKL004W_translocate_1 → H+ + phosphate + ADP + YKL004W_translocate_2 in the cytoplasm. YKL004W_Post_translation_PSTA_sec_Ssa1_Ydj1_Snl1_complex, no gene assigned.
- YKL004W_translocate_2 → YKL004W_translocate_3 in the cytoplasm. YKL004W_Post_translation_PSTA_sec_SEC61SEC63C_complex, no gene assigned.
- Glucose(3)Mannose(9)GlucoseNAc(2)-PP-dolichol + YKL004W → dolichyl phosphate + YKL004W_G3M9 in the endoplasmic reticulum. YKL004W_ERNG_NG_OSTC_complex ER N-glycosylation, no gene assigned.
- H2O + YKL004W_G3M9 → D-glucose + YKL004W_G2M9 in the endoplasmic reticulum. YKL004W_ERNG_FLI_NG_Cwh41p_complex ER Glycan trimming I, no gene assigned.
- H2O + YKL004W_G2M9 → D-glucose + YKL004W_G1M9 in the endoplasmic reticulum. YKL004W_ERNG_FLII_NG_Rot2p_complex ER Glycan trimming II, no gene assigned.
- H2O + YKL004W_G1M9 → D-glucose + YKL004W_M9 in the endoplasmic reticulum. YKL004W_ERNG_FLIII_NG_Rot2p_complex ER Glycan trimming III, no gene assigned.
- H2O + YKL004W_M9 → D-mannose + YKL004W_M8 in the endoplasmic reticulum. YKL004W_ERNG_FLIV_NG_Mns1p_complex ER demanosylation I, no gene assigned.
- H2O + GTP + YKL004W_M8 → H+ + phosphate + GDP + YKL004W_M8_COP_coated in the endoplasmic reticulum. YKL004W_M8_COPII_TransM_ERGL1B_sec_Sec12p_Sar1p_Sec23p_Sec24p_Bet1p_Bos1p_complex Pre budding complex forming for soluble proteins, no gene assigned.
- 10 H2O + 10 ATP + YKL004W_M9 → 10 H+ + 10 phosphate + 10 ADP + YKL004W_M9_misf in the endoplasmic reticulum. YKL004W M9 ERAD misfold sec Kar2p complex, no gene assigned.
- YKL004W_M9_misf → YKL004W_M9_misf_G1 in the endoplasmic reticulum. YKL004W M9 ERAD2B, no gene assigned.
- H2O + YKL004W_M9_misf_G1 → D-mannose + YKL004W_M9_misf_G2 in the endoplasmic reticulum. YKL004W_M9_ER demanosylation_s_ERAD3A_sec_Mns1p_complex, no gene assigned.
- H2O + YKL004W_M9_misf_G2 → D-mannose + YKL004W_M9_misf_G3 in the endoplasmic reticulum. YKL004W_M9_ERNG_FL_NG_Htm1p_Pdi1P complex ER demanosylation, no gene assigned.
- YKL004W_M9_misf_G3 → YKL004W_M9_misf_G4 in the endoplasmic reticulum. YKL004W M9 GPImisfoldII, no gene assigned.
- YKL004W_M9_misf_G4 → YKL004W_M9_misf_G5 in the endoplasmic reticulum. YKL004W_M9_Survaliancecplx formation of misfoled protein_Yos9p_Hrd3p_Hrd1p_Usa1p_Der1p, no gene assigned.
- YKL004W_M9_misf → YKL004W_M9_misf2 in the endoplasmic reticulum. YKL004W M9 cycle accumulation, no gene assigned.
- 100 H2O + 100 ATP + YKL004W_M9_misf2 → 100 H+ + 100 phosphate + 100 ADP + YKL004W_M9_misfolding_acc in the endoplasmic reticulum. YKL004W M9 cycle accumulation sec acc kar2p complex, no gene assigned.
- YKL008C_peptide → YKL008C_translocate_1 in the cytoplasm. YKL008C_Post_translation_PSTA_sec_RAC_complex, no gene assigned.
- H2O + ATP + YKL008C_translocate_1 → H+ + phosphate + ADP + YKL008C_translocate_2 in the cytoplasm. YKL008C_Post_translation_PSTA_sec_Ssa1_Ydj1_Snl1_complex, no gene assigned.
- YKL008C_translocate_2 → YKL008C_translocate_3 in the cytoplasm. YKL008C_Post_translation_PSTA_sec_SEC61SEC63C_complex, no gene assigned.
- Glucose(3)Mannose(9)GlucoseNAc(2)-PP-dolichol + YKL008C → dolichyl phosphate + YKL008C_G3M9 in the endoplasmic reticulum. YKL008C_ERNG_NG_OSTC_complex ER N-glycosylation, no gene assigned.
- H2O + YKL008C_G3M9 → D-glucose + YKL008C_G2M9 in the endoplasmic reticulum. YKL008C_ERNG_FLI_NG_Cwh41p_complex ER Glycan trimming I, no gene assigned.
- H2O + YKL008C_G2M9 → D-glucose + YKL008C_G1M9 in the endoplasmic reticulum. YKL008C_ERNG_FLII_NG_Rot2p_complex ER Glycan trimming II, no gene assigned.
- H2O + YKL008C_G1M9 → D-glucose + YKL008C_M9 in the endoplasmic reticulum. YKL008C_ERNG_FLIII_NG_Rot2p_complex ER Glycan trimming III, no gene assigned.
- H2O + YKL008C_M9 → D-mannose + YKL008C_M8 in the endoplasmic reticulum. YKL008C_ERNG_FLIV_NG_Mns1p_complex ER demanosylation I, no gene assigned.
- H2O + GTP + YKL008C_M8 → H+ + phosphate + GDP + YKL008C_M8_COP_coated in the endoplasmic reticulum. YKL008C_M8_COPII_TransM_ERGL1B_sec_Sec12p_Sar1p_Sec23p_Sec24p_Bet1p_Bos1p_complex Pre budding complex forming for soluble proteins, no gene assigned.
- 10 H2O + 10 ATP + YKL008C_M9 → 10 H+ + 10 phosphate + 10 ADP + YKL008C_M9_misf in the endoplasmic reticulum. YKL008C M9 ERAD misfold sec Kar2p complex, no gene assigned.
- YKL008C_M9_misf → YKL008C_M9_misf_G1 in the endoplasmic reticulum. YKL008C M9 ERAD2B, no gene assigned.
- H2O + YKL008C_M9_misf_G1 → D-mannose + YKL008C_M9_misf_G2 in the endoplasmic reticulum. YKL008C_M9_ER demanosylation_s_ERAD3A_sec_Mns1p_complex, no gene assigned.
- H2O + YKL008C_M9_misf_G2 → D-mannose + YKL008C_M9_misf_G3 in the endoplasmic reticulum. YKL008C_M9_ERNG_FL_NG_Htm1p_Pdi1P complex ER demanosylation, no gene assigned.
- YKL008C_M9_misf_G3 → YKL008C_M9_misf_G4 in the endoplasmic reticulum. YKL008C M9 GPImisfoldII, no gene assigned.
- YKL008C_M9_misf_G4 → YKL008C_M9_misf_G5 in the endoplasmic reticulum. YKL008C M9 sec Cue1p Ubc6p Ubc7p Hrd1p Hrd3p Der1p complex, no gene assigned.
- YKL008C_M9_misf_G4 → YKL008C_M9_misf_G5 in the endoplasmic reticulum. YKL008C M9 ERADM2 sec Cue1p Ubc6p Ubc7p Doa10p complex, no gene assigned.
- YKL008C_M9_misf → YKL008C_M9_misf2 in the endoplasmic reticulum. YKL008C M9 cycle accumulation, no gene assigned.
- 100 H2O + 100 ATP + YKL008C_M9_misf2 → 100 H+ + 100 phosphate + 100 ADP + YKL008C_M9_misfolding_acc in the endoplasmic reticulum. YKL008C M9 cycle accumulation sec acc kar2p complex, no gene assigned.
- YKL019W_peptide → YKL019W_folding in the cytoplasm. YKL019W folding into c, no gene assigned.
- YKL019W_folding → YKL019W_misfolding in the cytoplasm. YKL019W Misfolding, no gene assigned.
- YKL019W_misfolding → YKL019W_subunit in the cytoplasm. YKL019W Misfolding, no gene assigned.
- 410 H2O + 410 ATP + YKL019W_subunit → 410 H+ + 410 phosphate + 21 L-glutamate + 9 L-methionine + 18 L-alanine + 10 L-glutamine + 410 ADP + 26 L-aspartate + 5 L-glycine + 14 L-arginine + 17 L-asparagine + 22 L-serine + 4 L-cysteine + 9 L-histidine + 22 L-isoleucine + 15 L-proline + 12 L-threonine + 11 L-tryptophan + 19 L-tyrosine + 39 L-leucine + 17 L-lysine + 13 L-phenylalanine + 14 L-valine in the cytoplasm. r_YKL019W_subunit_degradation, no gene assigned.
- YKL024C_peptide → YKL024C_folding in the cytoplasm. YKL024C folding into c, no gene assigned.
- YKL024C_folding → YKL024C_misfolding in the cytoplasm. YKL024C Misfolding, no gene assigned.
- YKL024C_misfolding → YKL024C_subunit in the cytoplasm. YKL024C Misfolding, no gene assigned.
- 265 H2O + 265 ATP + YKL024C_subunit → 265 H+ + 265 phosphate + 15 L-glutamate + 5 L-methionine + 12 L-alanine + 9 L-glutamine + 265 ADP + 16 L-aspartate + 13 L-glycine + 13 L-arginine + 6 L-asparagine + 16 L-serine + 4 L-cysteine + 2 L-histidine + 15 L-isoleucine + 7 L-proline + 9 L-threonine + 4 L-tyrosine + 15 L-leucine + 17 L-lysine + 12 L-phenylalanine + 15 L-valine in the cytoplasm. r_YKL024C_subunit_degradation, no gene assigned.
- YKL035W_peptide → YKL035W_folding in the cytoplasm. YKL035W folding into c, no gene assigned.
- YKL035W_folding → YKL035W_misfolding in the cytoplasm. YKL035W Misfolding, no gene assigned.
- YKL035W_misfolding → YKL035W_subunit in the cytoplasm. YKL035W Misfolding, no gene assigned.
- 648 H2O + 648 ATP + YKL035W_subunit → 648 H+ + 648 phosphate + 31 L-glutamate + 8 L-methionine + 23 L-alanine + 12 L-glutamine + 648 ADP + 31 L-aspartate + 30 L-glycine + 26 L-arginine + 33 L-asparagine + 39 L-serine + 4 L-cysteine + 16 L-histidine + 34 L-isoleucine + 21 L-proline + 29 L-threonine + 3 L-tryptophan + 11 L-tyrosine + 57 L-leucine + 35 L-lysine + 21 L-phenylalanine + 36 L-valine in the cytoplasm. r_YKL035W_subunit_degradation, no gene assigned.
- YKL060C_peptide → YKL060C_folding in the cytoplasm. YKL060C folding into c, no gene assigned.
- YKL060C_folding → YKL060C_misfolding in the cytoplasm. YKL060C Misfolding, no gene assigned.
- YKL060C_misfolding → YKL060C_subunit in the cytoplasm. YKL060C Misfolding, no gene assigned.
- 466 H2O + 466 ATP + YKL060C_subunit → 466 H+ + 466 phosphate + 31 L-glutamate + 9 L-methionine + 33 L-alanine + 9 L-glutamine + 466 ADP + 18 L-aspartate + 30 L-glycine + 10 L-arginine + 18 L-asparagine + 20 L-serine + 5 L-cysteine + 12 L-histidine + 23 L-isoleucine + 16 L-proline + 20 L-threonine + 3 L-tryptophan + 15 L-tyrosine + 24 L-leucine + 27 L-lysine + 15 L-phenylalanine + 22 L-valine in the cytoplasm. r_YKL060C_subunit_degradation, no gene assigned.
- YKL067W_peptide → YKL067W_folding in the cytoplasm. YKL067W folding into c, no gene assigned.
- YKL067W_folding → YKL067W_misfolding in the cytoplasm. YKL067W Misfolding, no gene assigned.
- YKL067W_misfolding → YKL067W_subunit in the cytoplasm. YKL067W Misfolding, no gene assigned.
- 198 H2O + 198 ATP + YKL067W_subunit → 198 H+ + 198 phosphate + 11 L-glutamate + 4 L-methionine + 9 L-alanine + 6 L-glutamine + 198 ADP + 9 L-aspartate + 14 L-glycine + 8 L-arginine + 4 L-asparagine + 11 L-serine + L-cysteine + 3 L-histidine + 9 L-isoleucine + 6 L-proline + 6 L-threonine + 4 L-tryptophan + 3 L-tyrosine + 12 L-leucine + 14 L-lysine + 7 L-phenylalanine + 13 L-valine in the cytoplasm. r_YKL067W_subunit_degradation, no gene assigned.
- YKL069W_peptide → YKL069W_folding in the cytoplasm. YKL069W folding into c, no gene assigned.
- YKL069W_folding → YKL069W_misfolding in the cytoplasm. YKL069W Misfolding, no gene assigned.
- YKL069W_misfolding → YKL069W_subunit in the cytoplasm. YKL069W Misfolding, no gene assigned.
- 234 H2O + 234 ATP + YKL069W_subunit → 234 H+ + 234 phosphate + 12 L-glutamate + 3 L-methionine + 11 L-alanine + 7 L-glutamine + 234 ADP + 11 L-aspartate + 15 L-glycine + 11 L-asparagine + 15 L-serine + 6 L-cysteine + 6 L-histidine + 13 L-isoleucine + 4 L-proline + 8 L-threonine + 3 L-tryptophan + 6 L-tyrosine + 16 L-leucine + 13 L-lysine + 7 L-phenylalanine + 14 L-valine in the cytoplasm. r_YKL069W_subunit_degradation, no gene assigned.
- YKL080W_peptide → YKL080W_translocate_1 in the cytoplasm. YKL080W_Post_translation_PSTA_sec_RAC_complex, no gene assigned.
- H2O + ATP + YKL080W_translocate_1 → H+ + phosphate + ADP + YKL080W_translocate_2 in the cytoplasm. YKL080W_Post_translation_PSTA_sec_Ssa1_Ydj1_Snl1_complex, no gene assigned.
- YKL080W_translocate_2 → YKL080W_translocate_3 in the cytoplasm. YKL080W_Post_translation_PSTA_sec_SEC61SEC63C_complex, no gene assigned.
- YKL088W_peptide → YKL088W_folding in the cytoplasm. YKL088W folding into c, no gene assigned.
- YKL088W_folding → YKL088W_misfolding in the cytoplasm. YKL088W Misfolding, no gene assigned.
- YKL088W_misfolding → YKL088W_subunit in the cytoplasm. YKL088W Misfolding, no gene assigned.
- 742 H2O + 742 ATP + YKL088W_subunit → 742 H+ + 742 phosphate + 62 L-glutamate + 13 L-methionine + 29 L-alanine + 41 L-glutamine + 742 ADP + 41 L-aspartate + 20 L-glycine + 24 L-arginine + 43 L-asparagine + 44 L-serine + 2 L-cysteine + 13 L-histidine + 39 L-isoleucine + 26 L-proline + 33 L-threonine + 5 L-tryptophan + 8 L-tyrosine + 35 L-leucine + 46 L-lysine + 18 L-phenylalanine + 30 L-valine in the cytoplasm. r_YKL088W_subunit_degradation, no gene assigned.
- YKL094W_peptide → YKL094W_translocate_1 in the cytoplasm. YKL094W_Post_translation_PSTA_sec_RAC_complex, no gene assigned.
- H2O + ATP + YKL094W_translocate_1 → H+ + phosphate + ADP + YKL094W_translocate_2 in the cytoplasm. YKL094W_Post_translation_PSTA_sec_Ssa1_Ydj1_Snl1_complex, no gene assigned.
- YKL094W_translocate_2 → YKL094W_translocate_3 in the cytoplasm. YKL094W_Post_translation_PSTA_sec_SEC61SEC63C_complex, no gene assigned.
- YKL103C_peptide → YKL103C_translocate_1 in the cytoplasm. YKL103C_Post_translation_PSTA_sec_RAC_complex, no gene assigned.
- H2O + ATP + YKL103C_translocate_1 → H+ + phosphate + ADP + YKL103C_translocate_2 in the cytoplasm. YKL103C_Post_translation_PSTA_sec_Ssa1_Ydj1_Snl1_complex, no gene assigned.
- YKL103C_translocate_2 → YKL103C_translocate_3 in the cytoplasm. YKL103C_Post_translation_PSTA_sec_SEC61SEC63C_complex, no gene assigned.
- 3 Glucose(3)Mannose(9)GlucoseNAc(2)-PP-dolichol + YKL103C → 3 dolichyl phosphate + YKL103C_G3M9 in the endoplasmic reticulum. YKL103C_ERNG_NG_OSTC_complex ER N-glycosylation, no gene assigned.
- 3 H2O + YKL103C_G3M9 → 3 D-glucose + YKL103C_G2M9 in the endoplasmic reticulum. YKL103C_ERNG_FLI_NG_Cwh41p_complex ER Glycan trimming I, no gene assigned.
- 3 H2O + YKL103C_G2M9 → 3 D-glucose + YKL103C_G1M9 in the endoplasmic reticulum. YKL103C_ERNG_FLII_NG_Rot2p_complex ER Glycan trimming II, no gene assigned.
- 3 H2O + YKL103C_G1M9 → 3 D-glucose + YKL103C_M9 in the endoplasmic reticulum. YKL103C_ERNG_FLIII_NG_Rot2p_complex ER Glycan trimming III, no gene assigned.
- 3 H2O + YKL103C_M9 → 3 D-mannose + YKL103C_M8 in the endoplasmic reticulum. YKL103C_ERNG_FLIV_NG_Mns1p_complex ER demanosylation I, no gene assigned.
- H2O + GTP + YKL103C_M8 → H+ + phosphate + GDP + YKL103C_M8_COP_coated in the endoplasmic reticulum. YKL103C_M8_s_COPII_normal_ERGL1A_sec_Sec12p_Sar1p_Sec23p_Sec24p_Erv29p_Bet1p_Bos1p_complex Pre budding complex forming for soluble proteins, no gene assigned.
- 13 H2O + 13 ATP + YKL103C_M9 → 13 H+ + 13 phosphate + 13 ADP + YKL103C_M9_misf in the endoplasmic reticulum. YKL103C M9 ERAD misfold sec Kar2p complex, no gene assigned.
- YKL103C_M9_misf → YKL103C_M9_misf_G1 in the endoplasmic reticulum. YKL103C M9 ERAD2B, no gene assigned.
- 3 H2O + YKL103C_M9_misf_G1 → 3 D-mannose + YKL103C_M9_misf_G2 in the endoplasmic reticulum. YKL103C_M9_ER demanosylation_s_ERAD3A_sec_Mns1p_complex, no gene assigned.
- 3 H2O + YKL103C_M9_misf_G2 → 3 D-mannose + YKL103C_M9_misf_G3 in the endoplasmic reticulum. YKL103C_M9_ERNG_FL_NG_Htm1p_Pdi1P complex ER demanosylation, no gene assigned.
- YKL103C_M9_misf_G3 → YKL103C_M9_misf_G4 in the endoplasmic reticulum. YKL103C M9 GPImisfoldII, no gene assigned.
- YKL103C_M9_misf_G4 → YKL103C_M9_misf_G5 in the endoplasmic reticulum. YKL103C_M9_Survaliancecplx formation of misfoled protein_Yos9p_Hrd3p_Hrd1p_Usa1p_Der1p, no gene assigned.
- YKL103C_M9_misf → YKL103C_M9_misf2 in the endoplasmic reticulum. YKL103C M9 cycle accumulation, no gene assigned.
- 130 H2O + 130 ATP + YKL103C_M9_misf2 → 130 H+ + 130 phosphate + 130 ADP + YKL103C_M9_misfolding_acc in the endoplasmic reticulum. YKL103C M9 cycle accumulation sec acc kar2p complex, no gene assigned.
- YKL104C_peptide → YKL104C_folding in the cytoplasm. YKL104C folding into c, no gene assigned.
- YKL104C_folding → YKL104C_misfolding in the cytoplasm. YKL104C Misfolding, no gene assigned.
- YKL104C_misfolding → YKL104C_subunit in the cytoplasm. YKL104C Misfolding, no gene assigned.
- 932 H2O + 932 ATP + YKL104C_subunit → 932 H+ + 932 phosphate + 53 L-glutamate + 12 L-methionine + 45 L-alanine + 27 L-glutamine + 932 ADP + 40 L-aspartate + 48 L-glycine + 36 L-arginine + 30 L-asparagine + 51 L-serine + 16 L-cysteine + 21 L-histidine + 53 L-isoleucine + 27 L-proline + 34 L-threonine + 4 L-tryptophan + 21 L-tyrosine + 76 L-leucine + 45 L-lysine + 27 L-phenylalanine + 52 L-valine in the cytoplasm. r_YKL104C_subunit_degradation, no gene assigned.
- YKL127W_peptide → YKL127W_folding in the cytoplasm. YKL127W folding into c, no gene assigned.
- YKL127W_folding → YKL127W_misfolding in the cytoplasm. YKL127W Misfolding, no gene assigned.
- YKL127W_misfolding → YKL127W_subunit in the cytoplasm. YKL127W Misfolding, no gene assigned.
- 741 H2O + 741 ATP + YKL127W_subunit → 741 H+ + 741 phosphate + 34 L-glutamate + 6 L-methionine + 41 L-alanine + 13 L-glutamine + 741 ADP + 34 L-aspartate + 54 L-glycine + 23 L-arginine + 27 L-asparagine + 34 L-serine + 7 L-cysteine + 10 L-histidine + 42 L-isoleucine + 30 L-proline + 31 L-threonine + 7 L-tryptophan + 24 L-tyrosine + 46 L-leucine + 44 L-lysine + 32 L-phenylalanine + 32 L-valine in the cytoplasm. r_YKL127W_subunit_degradation, no gene assigned.
- YKL140W_peptide → YKL140W_folding in the cytoplasm. YKL140W folding into c, no gene assigned.
- YKL140W_folding → YKL140W_misfolding in the cytoplasm. YKL140W Misfolding, no gene assigned.
- YKL140W_misfolding → YKL140W_subunit in the cytoplasm. YKL140W Misfolding, no gene assigned.
- 712 H2O + 712 ATP + YKL140W_subunit → 712 H+ + 712 phosphate + 26 L-glutamate + 12 L-methionine + 28 L-alanine + 16 L-glutamine + 712 ADP + 37 L-aspartate + 15 L-glycine + 24 L-arginine + 37 L-asparagine + 49 L-serine + 6 L-cysteine + 19 L-histidine + 48 L-isoleucine + 25 L-proline + 29 L-threonine + 9 L-tryptophan + 15 L-tyrosine + 55 L-leucine + 33 L-lysine + 34 L-phenylalanine + 32 L-valine in the cytoplasm. r_YKL140W_subunit_degradation, no gene assigned.
- YKL146W_peptide → YKL146W_translocate_1 in the cytoplasm. YKL146W_Post_translation_PSTA_sec_RAC_complex, no gene assigned.
- H2O + ATP + YKL146W_translocate_1 → H+ + phosphate + ADP + YKL146W_translocate_2 in the cytoplasm. YKL146W_Post_translation_PSTA_sec_Ssa1_Ydj1_Snl1_complex, no gene assigned.
- YKL146W_translocate_2 → YKL146W_translocate_3 in the cytoplasm. YKL146W_Post_translation_PSTA_sec_SEC61SEC63C_complex, no gene assigned.
- YKL152C_peptide → YKL152C_folding in the cytoplasm. YKL152C folding into c, no gene assigned.
- YKL152C_folding → YKL152C_misfolding in the cytoplasm. YKL152C Misfolding, no gene assigned.
- YKL152C_misfolding → YKL152C_subunit in the cytoplasm. YKL152C Misfolding, no gene assigned.
- 321 H2O + 321 ATP + YKL152C_subunit → 321 H+ + 321 phosphate + 17 L-glutamate + 3 L-methionine + 24 L-alanine + 8 L-glutamine + 321 ADP + 16 L-aspartate + 15 L-glycine + 12 L-arginine + 11 L-asparagine + 15 L-serine + 4 L-histidine + 11 L-isoleucine + 16 L-proline + 8 L-threonine + 5 L-tryptophan + 9 L-tyrosine + 28 L-leucine + 24 L-lysine + 6 L-phenylalanine + 16 L-valine in the cytoplasm. r_YKL152C_subunit_degradation, no gene assigned.
- YKL165C_peptide → YKL165C_translocate_1 in the cytoplasm. YKL165C signal peptide recognition, no gene assigned.
- YKL165C_translocate_1 → YKL165C_translocate_2 in the cytoplasm. YKL165C signal peptide recognition, no gene assigned.
- 2 H2O + 2 GTP + YKL165C_translocate_2 → H+ + 2 phosphate + 2 GDP + YKL165C_translocate_3 in the cytoplasm. Biding of YKL165C-SRPC-SRC to the translocator SEC61C SRCPC and SRC dissociation, no gene assigned.
- 2 H2O + 2 GTP + YKL165C_translocate_2 → H+ + 2 phosphate + 2 GDP + YKL165C_translocate_3 in the cytoplasm. Biding of YKL165C-SRPC-SRC to the translocator SEC61C alternative SRCPC and SRC dissociation, no gene assigned.
- YKL174C_peptide → YKL174C_translocate_1 in the cytoplasm. YKL174C_Post_translation_PSTA_sec_RAC_complex, no gene assigned.
- H2O + ATP + YKL174C_translocate_1 → H+ + phosphate + ADP + YKL174C_translocate_2 in the cytoplasm. YKL174C_Post_translation_PSTA_sec_Ssa1_Ydj1_Snl1_complex, no gene assigned.
- YKL174C_translocate_2 → YKL174C_translocate_3 in the cytoplasm. YKL174C_Post_translation_PSTA_sec_SEC61SEC63C_complex, no gene assigned.
- YKL181W_peptide → YKL181W_folding in the cytoplasm. YKL181W folding into c, no gene assigned.
- YKL181W_folding → YKL181W_misfolding in the cytoplasm. YKL181W Misfolding, no gene assigned.
- YKL181W_misfolding → YKL181W_subunit in the cytoplasm. YKL181W Misfolding, no gene assigned.